NbombycisCQ1 (maureencarey/paradigm): Phosphoglycerolipid metabolism
Organism: an organism or community that the file does not name
3 reactions.
The model file names no subsystems; reactions are grouped by the subsystem or pathway that their identifiers have in BiGG, VMH, KEGG or MetaCyc, so a group may be only a fragment of its pathway.

reaction | equation | compartment | EC | gene rule | PMID
Phosphatidate phosphatase(18:1(9Z)/16:1(9Z)) | H2O + 1-(9Z)-octadecenoyl,2-(9Z)-hexadecenoyl-sn-glycerol 3-phosphate => 1,2-Diacyl-sn-glycerol (1-(9Z)-octadecenoyl,2-(9Z)-hexadecenoyl, 18:1(9Z)/16:1(9Z)) + Phosphate | cytosol | - | - | -
Phosphatidate phosphatase(18:1(9Z)/16:0) | H2O + 1-(9Z)-octadecenoyl,2-hexadecanoyl-sn-glycerol 3-phosphate => 1,2-Diacyl-sn-glycerol (1-(9Z)-octadecenoyl,2-hexadecanoyl, 18:1(9Z)/16:0) + Phosphate | cytosol | - | - | -
CDP-diacylglycerol synthase (18:1(9Z)/16:0) | CTP + H+ + 1-(9Z)-octadecenoyl,2-hexadecanoyl-sn-glycerol 3-phosphate => CDP-1-(11Z)-octadecenoyl,2-hexadecanoyl-sn-glycerol + Diphosphate | cytosol | - | - | -